Hyphomicrobium-nitrativorans (paromita98/RECONSTRUCTION-OF-GENOME-SCALE-METABOLIC-MODEL): pentose phosphate pathway (oxidative branch) I
Organism: Hyphomicrobium nitrativorans
3 reactions.

reaction | equation | compartment | EC | gene rule | PMID
rxn00604_c0: D-glucose-6-phosphate:NADP+ 1-oxidoreductase | NADP + D-glucose-6-phosphate <-> H+ + NADPH + 6-phospho-D-glucono-1-5-lactone | cytosol | 1.1.1.49 | - | -
rxn01975_c0: beta-D-Glucose-6-phosphate:NADP+ 1-oxoreductase | NADP + beta-D-Glucose 6-phosphate <-> H+ + NADPH + 6-phospho-D-glucono-1-5-lactone | cytosol | 1.1.1.49 | - | -
rxn15072_c0: D-glucose-6-phosphate:NADP+ 1-oxidoreductase | NADP + 6-O-phosphonato-alpha-D-glucopyranose <-> H+ + NADPH + 6-phospho-D-glucono-1-5-lactone | cytosol | 1.1.1.49 | - | -